Propanoate metabolism in Firmicutes bacterium CAG:194
Subsystem of 1263008.0 (lanl/friendlyNets), a genome-scale metabolic model of Firmicutes bacterium CAG:194. It holds 7 reactions and 7 genes.
The model file names no subsystems; reactions are grouped by the subsystem or pathway that their identifiers have in BiGG, VMH, KEGG or MetaCyc, so a group may be only a fragment of its pathway.

1. (S)-methylmalonyl-CoA carboxy-lyase (propanoyl-CoA-forming), EC 4.1.1.41, 4.1.1.94, 7.2.4.3
   H+ + D-methylmalonyl-CoA → CO2 + Propionyl-CoA  (cytosol)
   Genes: CCZ29427.1 or CCZ29424.1

2. propanoyl-CoA:formate C-propanoyltransferase, EC 2.3.1.-, 2.3.1.54
   CoA + 2-Oxobutyrate ⇌ Formate + Propionyl-CoA  (cytosol)
   Genes: CCZ29206.1

3. propanoyl-CoA:phosphate propanoyltransferase, EC 2.3.1.-, 2.3.1.222, 2.3.1.8
   Phosphate + Propionyl-CoA ⇌ Propionyl phosphate + CoA  (cytosol)
   Genes: CCZ27766.1

4. glycerone-phosphate phosphate-lyase (methylglyoxal-forming), EC 4.2.3.3
   Glycerone-phosphate → 2-Oxopropanal + Phosphate  (cytosol)
   Genes: CCZ28786.1

5. aldose reductase (methylglyoxal), EC 1.1.1.-
   NADPH + H+ + 2-Oxopropanal ⇌ Acetol + NADP  (cytosol)
   Genes: CCZ27696.1

6. Propane-1,3-diol:NAD+ 1-oxidoreductase, EC 1.1.1.1, 1.1.1.202
   Propanal + NADH + H+ ⇌ Optal + NAD  (cytosol)
   Genes: CCZ29162.1

7. 2-oxobutanoate:ferredoxin 2-oxidoreductase (CoA-propanoylating), EC 1.2.7.1, 1.2.7.2
   2 Oxidizedferredoxin + CoA + 2-Oxobutyrate → 2 Reducedferredoxin + CO2 + H+ + Propionyl-CoA  (cytosol)

Genes: CCZ29427.1, CCZ29424.1, CCZ29206.1, CCZ28786.1, CCZ27766.1, CCZ27696.1, CCZ29162.1